AGORA2 Cutibacterium acnes HL043PA2: Biotin metabolism
Organism: Cutibacterium acnes HL043PA2
5 reactions and 5 genes.

1. 8-amino-7-oxononanoate synthase (AOXSr), EC 2.3.1.47
   L-alanine + H+ + Pimeloyl-CoA ⇌ 8-Amino-7-oxononanoate + CO2 + CoA  (cytosol)
   MetaNetX MNXR733

2. adenosylmethionine-8-amino-7-oxononanoate transaminase (AMAOTr), EC 2.6.1.62
   8-Amino-7-oxononanoate + S-Adenosyl-L-methionine ⇌ S-Adenosyl-4-methylthio-2-oxobutanoate + 7,8-Diaminononanoate  (cytosol)
   Genes: 765073.3.1608.peg
   MetaNetX MNXR700

3. dethiobiotin synthase (DBTS), EC 6.3.3.3
   ATP + CO2 + 7,8-Diaminononanoate → ADP + Dethiobiotin + 3 H+ + phosphate  (cytosol)
   Genes: 765073.3.1607.peg
   MetaNetX MNXR1455

4. Biotin synthase (BTS4), EC 2.8.1.6
   S-Adenosyl-L-methionine + Dethiobiotin + Sulfur → Biotin + 5-Deoxyadenosine + H+ + L-methionine  (cytosol)
   Genes: 765073.3.2053.peg
   MetaNetX MNXR81823

5. biotin-carboxyl-carrier-protein:carbon-dioxide ligase (ADP-forming) (BTNCLi)
   Holocarboxylase (biotin covalent bound to Lys residue of apoC) + ATP + Bicarbonate → ADP + Carboxybiotin-carboxyl-carrier protein + H+ + phosphate  (cytosol)
   Genes: (HMPREF9571_RS08500 and unknown genes and HMPREF9571_RS08500) or WP_002516545.1

Genes: 765073.3.1608.peg, HMPREF9571_RS08500, WP_002516545.1, 765073.3.2053.peg, 765073.3.1607.peg